Cardiolipin Biosynthesis CL(18:0/22:6(4Z,7Z,10Z,13Z,16Z,19Z)/22:5(7Z,10Z,13Z,16Z,19Z)/20:3(11Z,14Z,17Z)) (SMP0213782)

Organism: Homo sapiens
Category: Metabolite Pathway / Metabolic

Description
Cardiolipin (CL) is an important component of the inner mitochondrial membrane where it constitutes about 20% of the total lipid composition. It is essential for the optimal function of numerous enzymes that are involved in mitochondrial energy metabolism (Wikipedia). Cardiolipin biosynthesis occurs mainly in the mitochondria, but there also exists an alternative synthesis route for CDP-diacylglycerol that takes place in the endoplasmic reticulum. This second route may supplement this pathway. All membrane-localized enzymes are coloured dark green in the image. First, dihydroxyacetone phosphate (or glycerone phosphate) from glycolysis is used by the cytosolic enzyme glycerol-3-phosphate dehydrogenase [NAD(+)] to synthesize sn-glycerol 3-phosphate. Second, the mitochondrial outer membrane enzyme glycerol-3-phosphate acyltransferase esterifies an acyl-group to the sn-1 position of sn-glycerol 3-phosphate to form 1-acyl-sn-glycerol 3-phosphate (lysophosphatidic acid or LPA). Third, the enzyme 1-acyl-sn-glycerol-3-phosphate acyltransferase converts LPA into phosphatidic acid (PA or 1,2-diacyl-sn-glycerol 3-phosphate) by esterifying an acyl-group to the sn-2 position of the glycerol backbone. PA is then transferred to the inner mitochondrial membrane to continue cardiolipin synthesis. Fourth, magnesium-dependent phosphatidate cytidylyltransferase catalyzes the conversion of PA into CDP-diacylglycerol. Fifth, CDP-diacylglycerol--glycerol-3-phosphate 3-phosphatidyltransferase synthesizes phosphatidylglycerophosphate (PGP). Sixth, phosphatidylglycerophosphatase and protein-tyrosine phosphatase dephosphorylates PGP to form phosphatidylglycerol (PG). Last, cardiolipin synthase catalyzes the synthesis of cardiolipin by transferring a phosphatidyl group from a second CDP-diacylglycerol to PG. It requires a divalent metal cation cofactor.

Proteins
Glycerol-3-phosphate dehydrogenase [NAD(+)], cytoplasmic (GPD1, P21695); 1-Acyl-sn-glycerol-3-phosphate acyltransferase epsilon (AGPAT5, Q9NUQ2); Phosphatidate cytidylyltransferase 2 (CDS2, O95674); CDP-diacylglycerol--glycerol-3-phosphate 3-phosphatidyltransferase, mitochondrial (PGS1, Q32NB8); Phosphatidylglycerophosphatase and protein-tyrosine phosphatase 1 (PTPMT1, Q8WUK0); Cardiolipin synthase (CRLS1, Q9UJA2); Glycerol-3-phosphate acyltransferase

Genes in the diagram
GPAM

Metabolites
CDP-DG(18:0/22:6(4Z,7Z,10Z,13Z,16Z,19Z)); Coenzyme A; Cytidine monophosphate; Cytidine triphosphate; Dihydroxyacetone phosphate; Docosahexaenoyl-CoA; Glycerol 3-phosphate; Heptadecanoyl-CoA; Hydrogen Ion; LysoPA(18:0/0:0); NAD; NADH; PA(18:0/22:6(4Z,7Z,10Z,13Z,16Z,19Z)); PG(16:0/16:0); PGP(18:0/22:6(4Z,7Z,10Z,13Z,16Z,19Z)); Phosphate; Pyrophosphate; Water

Reactions among these elements
1. Dihydroxyacetone phosphate + NADH => Glycerol 3-phosphate + NAD; enzyme: Glycerol-3-phosphate dehydrogenase [NAD(+)], cytoplasmic (GPD1)
2. LysoPA(18:0/0:0) + Docosahexaenoyl-CoA => PA(18:0/22:6(4Z,7Z,10Z,13Z,16Z,19Z)) + Coenzyme A; enzyme: 1-Acyl-sn-glycerol-3-phosphate acyltransferase epsilon (AGPAT5)
3. Cytidine triphosphate + PA(18:0/22:6(4Z,7Z,10Z,13Z,16Z,19Z)) => Pyrophosphate + CDP-DG(18:0/22:6(4Z,7Z,10Z,13Z,16Z,19Z)); enzyme: Phosphatidate cytidylyltransferase 2 (CDS2)
4. CDP-DG(18:0/22:6(4Z,7Z,10Z,13Z,16Z,19Z)) + Glycerol 3-phosphate => PGP(18:0/22:6(4Z,7Z,10Z,13Z,16Z,19Z)) + Cytidine monophosphate; enzyme: CDP-diacylglycerol--glycerol-3-phosphate 3-phosphatidyltransferase, mitochondrial (PGS1)

References
PMID 16678169, PMID 21173190, PMID 22409430, PMID 18238778, PMID 16460752, PMID 24549054, PMID 7772607, PMID 14702039, PMID 17974005